AGORA2 Pseudomonas stutzeri RCH2: Tetrahydrobiopterin metabolism
Organism: Pseudomonas stutzeri RCH2
4 reactions and 5 genes.
Reactions are grouped by the subsystem they have in other AGORA2 strains.

1. GTP Cyclohydrolase I (GTPCI), EC 3.5.4.16
   GTP + H2O → 7,8-dihydroneopterin 3-triphosphate(4-) + Formate + H+  (cytoplasm)
   Genes: 644801.3.1945_1.peg or 644801.3.2329_1.peg

2. Tetrahydrobiopterin-4A-Carbinolamine Dehydratase (THBPT4ACAMDASE)
   4a-hydroxytetrahydrobiopterin → 6,7-dihydrobiopterin + H2O  (cytoplasm)
   Genes: PSEST_RS03820

3. 6, 7-Dihydropteridine Reductase (DHPR), EC 1.5.1.34
   6,7-dihydrobiopterin + H+ + NADH → NAD+ + 5,6,7,8-tetrahydrobiopterin  (cytoplasm)
   Genes: PSEST_RS19410 or PSEST_RS04530

4. NADPH:6, 7-Dihydropteridine Oxidoreductase Ec:1.5.1.34 (r0398)
   6,7-dihydrobiopterin + H+ + NADPH → NADP+ + 5,6,7,8-tetrahydrobiopterin  (cytoplasm)
   Genes: PSEST_RS19410 or PSEST_RS04530